1327635.0 (lanl/friendlyNets): Peptidoglycan biosynthesis
Organism: Sphingomonas psychrotolerans
7 reactions and 5 genes.
The model file names no subsystems; reactions are grouped by the subsystem or pathway that their identifiers have in BiGG, VMH, KEGG or MetaCyc, so a group may be only a fragment of its pathway.

reaction | equation | compartment | EC | gene rule | PMID
UDP-N-acetylmuramoyl-L-alanyl-D-glutamyl-L-lysine:alanyl-D-alanine | Ala-Ala + UDP-N-acetylmuramoyl-L-alanyl-gamma-D-glutamyl-L-lysine + ATP -> ADP + Phosphate + H+ + UDPMurAc(oyl-L-Ala-D-gamma-Glu-L-Lys-D-Ala-D-Ala) | cytosol | 6.3.2.10 | WP_100281730.1 | -
UDPMurAc(oyl-L-Ala-D-gamma-Glu-L-Lys-D-Ala-D-Ala):undecaprenyl-phosphate phospho-N-acetylmuramoyl-pentapeptide-transferase | Undecaprenylphosphate + UDPMurAc(oyl-L-Ala-D-gamma-Glu-L-Lys-D-Ala-D-Ala) <-> MurAc(oyl-L-Ala-D-gamma-Glu-L-Lys-D-Ala-D-Ala)-diphospho- undecaprenol + UMP | cytosol | 2.7.8.13 | WP_100281729.1 | -
UDP-N-acetylmuramoyl-L-alanyl-gamma-D-glutamyl-meso-2,6-diaminopimeloyl-D-alanyl-D-alanine:undecaprenyl-phosphate phospho-N-acetylmuramoyl-pentapeptide-transferase | UDP-N-acetylmuramoyl-L-alanyl-D-glutamyl-6-carboxy-L-lysyl-D-alanyl- D-alanine + Undecaprenylphosphate <-> UMP + Undecaprenyl-diphospho-N-acetylmuramoyl-L-alanyl-D-glutamyl-meso-2-6-diaminopimeloyl-D-alanyl-D-alanine | cytosol | 2.7.8.13 | WP_100281729.1 | -
UDP-N-acetyl-D-glucosamine:undecaprenyl-diphospho-N-acetylmuramoyl-L-alanyl-gamma-D-glutamyl-meso-2,6-diaminopimeloyl-D-alanyl-D-alanine 4-beta-N-acetylglucosaminlytransferase | UDP-N-acetylglucosamine + Undecaprenyl-diphospho-N-acetylmuramoyl-L-alanyl-D-glutamyl-meso-2-6-diaminopimeloyl-D-alanyl-D-alanine <-> UDP + Undecaprenyl-diphospho-N-acetylmuramoyl--N-acetylglucosamine-L-ala-D-glu-meso-2-6-diaminopimeloyl-D-ala-D-ala | cytosol | 2.4.1.227 | WP_100281726.1 | -
UDP-N-acetyl-D-glucosamine:N-acetyl-alpha-D-muramyl(oyl-L-Ala-gamma-D-Glu-L-Lys-D-Ala-D-Ala)-diphosphoundecaprenol 4-beta-N-acetylglucosaminlytransferase | UDP-N-acetylglucosamine + MurAc(oyl-L-Ala-D-gamma-Glu-L-Lys-D-Ala-D-Ala)-diphospho- undecaprenol <-> UDP + Undecaprenyl-diphospho-N-acetylmuramoyl-(N-acetylglucosamine)-L-alanyl-gamma-D-glutamyl-L-lysyl-D-alanyl-D-alanine | cytosol | 2.4.1.227 | WP_100281726.1 | -
Undecaprenyl-diphospho-N-acetylmuramoyl-(N-acetylglucosamine)-L-alanyl-gamma-D-glutamyl-L-lysyl-D-alanyl-D-alanine:ammonia ligase (ADP-forming) | Undecaprenyl-diphospho-N-acetylmuramoyl-(N-acetylglucosamine)-L-alanyl-gamma-D-glutamyl-L-lysyl-D-alanyl-D-alanine + ATP + NH3 -> Undecaprenyl-diphospho-N-acetylmuramoyl-(N-acetylglucosamine)-L-alanyl-D-isoglutaminyl-L-lysyl-D-alanyl-D-alanine + ADP + Phosphate + H+ | cytosol | 6.3.5.- | WP_100282097.1 | -
Undecaprenyl-diphosphate phosphohydrolase | H2O + Bactoprenyl diphosphate -> Phosphate + 2 H+ + Undecaprenylphosphate | cytosol | 3.6.1.27 | WP_100282799.1 | -